AGORA2 Escherichia coli TW10598: Urea cycle
Organism: Escherichia coli TW10598
7 reactions and 10 genes.

1. N-acetylglutamate synthase (ACGS), EC 2.3.1.1
   Acetyl-CoA + L-glutamate → N-acetyl-L-glutamate(2-) + CoA + H+  (cytosol)
   Genes: 913091.3.1733_1.peg
   MetaNetX MNXR30582

2. Acetylornithine deacetylase, reversible (ACODAr), EC 3.5.1.14, 3.5.1.16
   N(2)-acetyl-L-ornithine + H2O ⇌ Acetate + Ornithine  (cytosol)
   Genes: 913091.3.1522_10.peg or 913091.3.1900_14.peg or 913091.3.202.peg or 913091.3.752.peg
   MetaNetX MNXR30607

3. ornithine carbamoyltransferase (OCBT), EC 2.1.3.3
   Carbamoyl phosphate + Ornithine ⇌ L-citrulline + H+ + phosphate  (cytosol)
   Genes: 913091.3.3028_21.peg
   MetaNetX MNXR51003

4. Ornithine Decarboxylase (ORNDC), EC 4.1.1.17
   H+ + Ornithine → CO2 + Putrescine  (cytosol)
   Genes: TW10598_RS18680 or TW10598_RS05625
   Rhea 22967; KEGG R00670; MetaNetX MNXR102209

5. Spermidine Synthase (SPMS), EC 2.5.1.16
   S-Adenosylmethioninamine + Putrescine → 5-Methylthioadenosine + H+ + Spermidine  (cytosol)
   Genes: TW10598_RS02250
   KEGG R01920; MetaNetX MNXR95860

6. N-acetyl-g-glutamyl-phosphate reductase (AGPR), EC 1.2.1.38
   2-acetamido-5-oxopentanoate + NADP+ + phosphate ⇌ N-acetyl-L-gamma-glutamyl phosphate(3-) + H+ + NADPH  (cytosol)
   Genes: 913091.3.2578.peg
   MetaNetX MNXR571

7. L-Glutamate 5-Semialdehyde Dehydratase (Spontaneous) (G5SADs)
   L-Glutamate 5-semialdehyde → 1-Pyrroline-5-carboxylate + H2O + H+  (cytosol)
   Rhea 28237; KEGG R03314; MetaNetX MNXR99897